Cardiolipin Biosynthesis CL(10:0/16:1(11Z)/20:1(11Z)/20:1(13Z)) (PW005430)

Organism: Saccharomyces cerevisiae S288C
Source: YMDB

Proteins:
Probable 1-acyl-sn-glycerol-3-phosphate acyltransferase (SLC1, YDL052C, P33333); Glycerol-3-phosphate O-acyltransferase 1 (GPT1, YBL011W, P32784); Glycerol-3-phosphate O-acyltransferase 2 (GPT2, YKR067W, P36148); Lysophospholipid acyltransferase (ALE1, YOR175C, Q08548); CDP-diacylglycerol--glycerol-3-phosphate 3-phosphatidyltransferase (PGS1, YCL004W, P25578); Phosphatidate cytidylyltransferase (CDS1, YBR029C, P38221); Cardiolipin synthase (CRD1, YDL142C, Q07560); Lipase 5 (TGL5, YOR081C, Q12043); Lipase 4 (TGL4, YKR089C, P36165); Phosphatidylglycerophosphatase GEP4, mitochondrial (GEP4, YHR100C, P38812); Taz1p (N1NWI7); Cld1p (N1P9W4); Mitochondrial distribution and morphology protein 35 (MDM35, YKL053C-A, O60200); Mitochondrial distribution and morphology protein 10 (MDM10, YAL010C, P18409); Maintenance of mitochondrial morphology protein 1 (MMM1, YLL006W, P41800); Mitochondrial distribution and morphology protein 34 (MDM34, YGL219C, P53083); Phosphatidate cytidylyltransferase, mitochondrial (TAM41, YGR046W, P53230); Protein UPS1, mitochondrial (UPS1, YLR193C, Q05776); Lysophosphatidic acid:oleoyl-CoA acyltransferase 1 (LOA1, YPR139C, Q06508); Mitochondrial distribution and morphology protein 12 (MDM12, YOL009C, Q92328)

Metabolites:
Coenzyme A; Glycerol 3-phosphate; Pyrophosphate; LPA(16:0/0:0); Cytidine triphosphate; Palmityl-CoA; Dihydroxyacetone phosphate; Cytidine monophosphate; NADPH; NADP; hexadec-2-enoyl-CoA; palmitoyl-CoA; hydron; water; phosphate; PA(16:0/16:1(9Z)); CL(10:0/16:1(11Z)/20:1(11Z)/20:1(13Z)); 1-MLCL(0:0/16:0/16:0/16:0); 2-MLCL(16:0/16:0/16:0/0:0); CDP-DG(10:0/16:1(11Z)); CDP-DG(20:1(11Z)/20:1(13Z)); PA(10:0/16:1(11Z)); PGP(16:0/16:0); PG(16:0/16:0); Glycerone phosphate

Reactions of these enzymes among the pathway's metabolites:
1. PA(10:0/16:1(11Z)) + Hydrogen Ion + Cytidine triphosphate => Pyrophosphate + CDP-DG(10:0/16:1(11Z)); enzyme: Phosphatidate cytidylyltransferase (CDS1), Phosphatidate cytidylyltransferase, mitochondrial (TAM41)
2. CDP-DG(10:0/16:1(11Z)) + Glycerol 3-phosphate => PGP(16:0/16:0) + Hydrogen Ion + Cytidine monophosphate; enzyme: CDP-diacylglycerol--glycerol-3-phosphate 3-phosphatidyltransferase (PGS1)
3. PGP(16:0/16:0) + water => phosphate + PG(16:0/16:0); enzyme: Phosphatidylglycerophosphatase GEP4, mitochondrial (GEP4)
4. PG(16:0/16:0) + CDP-DG(20:1(11Z)/20:1(13Z)) => Cytidine monophosphate + Hydrogen Ion + CL(10:0/16:1(11Z)/20:1(11Z)/20:1(13Z)); enzyme: Cardiolipin synthase (CRD1)
5. CL(10:0/16:1(11Z)/20:1(11Z)/20:1(13Z)) => 1-MLCL(0:0/16:0/16:0/16:0); enzyme: Cld1p (N1P9W4)
6. 2-MLCL(16:0/16:0/16:0/0:0) => CL(10:0/16:1(11Z)/20:1(11Z)/20:1(13Z)); enzyme: Taz1p (N1NWI7)